Reactions with no subsystem in Erysipelothrix rhusiopathiae SY1027 (part 2 of 12)
Subsystem of communityA_1313290_3_modelXA_1000569_4_model (LuisSoares/MMinte), a genome-scale metabolic model of Erysipelothrix rhusiopathiae SY1027. It holds 1714 reactions and 1170 genes.

134. ATP 3 phospho D glycerate 1 phosphotransferase (modelA_rxn01100_c0)
   ATP + 3 Phosphoglycerate <-> ADP + 1 3 Bisphospho D glycerate  (cytosol_0)
   Genes: ((fig|1313290.3.peg.986) or RefSeq.1313290.3.CP005079.CDS.917508.918707.rev) or (RefSeq.1313290.3.CP005079.CDS.994909.995964.rev or (fig|1313290.3.peg.1059))

135. 3 phospho D glyceroyl phosphate alpha D glucose 1 phosphate 6 phosphotransferase (modelA_rxn01215_c0)
   H + Glucose 1 phosphate + 1 3 Bisphospho D glycerate <-> 3 Phosphoglycerate + alpha D glucose 1 6 biphosphate  (cytosol_0)
   Genes: RefSeq.1313290.3.CP005079.CDS.575143.576102.rev or (fig|1313290.3.peg.589)

136. 2 Phospho D glycerate 2 3 phosphomutase (modelA_rxn01106_c0)
   2 Phospho D glycerate <-> 3 Phosphoglycerate  (cytosol_0)
   Genes: (fig|1313290.3.peg.24) or (fig|1313290.3.peg.48) or RefSeq.1313290.3.CP005079.CDS.21946.22248.rev or (fig|1313290.3.peg.25)

137. D Glucose 1 phosphate D glucose 1 phosphate 6 phosphotransferase (modelA_rxn00705_c0)
   2 H + 2 Glucose 1 phosphate <-> D Glucose + alpha D glucose 1 6 biphosphate  (cytosol_0)
   Genes: (fig|1313290.3.peg.839) or RefSeq.1313290.3.CP005079.CDS.789695.790717.fwd

138. Lactose galactohydrolase (modelA_rxn00816_c0)
   H2O + LACT <-> D Glucose + Galactose  (cytosol_0)
   Genes: ((fig|1313290.3.peg.340) or RefSeq.1313290.3.CP005079.CDS.334689.340964.fwd) or RefSeq.1313290.3.CP005079.CDS.1712754.1713413.fwd or ((fig|1313290.3.peg.340) or RefSeq.1313290.3.CP005079.CDS.334689.340964.fwd)

139. sucrose sucrose 1 beta D fructosyltransferase (modelA_rxn00012_c0)
   2 Sucrose <-> D Glucose + 1F beta D Fructosylsucrose  (cytosol_0)
   Genes: RefSeq.1313290.3.CP005079.CDS.561696.562988.fwd or (fig|1313290.3.peg.577) or (fig|1313290.3.peg.578) or RefSeq.1313290.3.CP005079.CDS.561481.561699.fwd

140. D Glucose 1 phosphate D glucose 1 phosphate 6 phosphotransferase (modelA_rxn00013_c0)
   2 H + 2 Glucose 1 phosphate <-> D Glucose + D glucose 1 6 biphosphate  (cytosol_0)
   Genes: (fig|1313290.3.peg.839) or RefSeq.1313290.3.CP005079.CDS.789695.790717.fwd

141. D glucose aldose ketose isomerase (modelA_rxn00223_c0)
   D Glucose <-> D Fructose  (cytosol_0)
   Genes: (fig|1313290.3.peg.1487) or RefSeq.1313290.3.CP005079.CDS.1423657.1425267.fwd

142. beta glucosidase methyl alpha D glucoside (modelA_rxn09978_c0)
   H2O + alpha Methyl D glucoside <-> D Glucose + Methanol  (cytosol_0)
   Genes: RefSeq.1313290.3.CP005079.CDS.1580561.1581952.fwd or (fig|1313290.3.peg.1640)

143. ATP D glucose 6 phosphotransferase (modelA_rxn00216_c0)
   ATP + D Glucose <-> ADP + H + D glucose 6 phosphate  (cytosol_0)
   Genes: RefSeq_._1313290_._3_._CP005079_._CDS_._572776_._573690_._rev or RefSeq_._1313290_._3_._CP005079_._CDS_._1582831_._1583724_._fwd

144. Arbutin 6 phosphate glucohydrolase (modelA_rxn08025_c0)
   H2O + Arbutin 6P <-> D glucose 6 phosphate + Quinol  (cytosol_0)
   Genes: RefSeq.1313290.3.CP005079.CDS.1729576.1730883.fwd or RefSeq.1313290.3.CP005079.CDS.1730855.1730956.fwd or (fig|1313290.3.peg.1800)

145. alpha D Glucose 6 phosphate ketol isomerase (modelA_rxn01977_c0)
   D glucose 6 phosphate <-> beta D Glucose 6 phosphate  (cytosol_0)
   Genes: (fig|1313290.3.peg.1487) or RefSeq.1313290.3.CP005079.CDS.1423657.1425267.fwd

146. beta D Glucose 6 phosphate ketol isomerase (modelA_rxn02380_c0)
   beta D Glucose 6 phosphate <-> D fructose 6 phosphate  (cytosol_0)
   Genes: (fig|1313290.3.peg.1487) or RefSeq.1313290.3.CP005079.CDS.1423657.1425267.fwd

147. ATP D fructose 6 phosphate 1 phosphotransferase (modelA_rxn00545_c0)
   ATP + D fructose 6 phosphate <-> ADP + H + D fructose 1 6 bisphosphate  (cytosol_0)
   Genes: (RefSeq.1313290.3.CP005079.CDS.575143.576102.rev or (fig|1313290.3.peg.589)) or (fig|1313290.3.peg.10)

148. ATP D fructose 1 phosphate 6 phosphotransferase (modelA_rxn01492_c0)
   ATP + D fructose 1 phosphate <-> ADP + H + D fructose 1 6 bisphosphate  (cytosol_0)
   Genes: (unknown gene and ((fig|1313290.3.peg.1380) or RefSeq.1313290.3.CP005079.CDS.1311873.1312190.fwd or (fig|1313290.3.peg.1381) or RefSeq.1313290.3.CP005079.CDS.1311263.1311895.fwd)) or ((fig|1313290.3.peg.676) or (fig|1313290.3.peg.677))

149. UTP D fructose 6 phosphate 1 phosphotransferase (modelA_rxn00556_c0)
   UTP + D fructose 6 phosphate <-> UDP + H + D fructose 1 6 bisphosphate  (cytosol_0)
   Genes: fig|1313290.3.peg.10

150. ADP D fructose 6 phosphate 1 phosphotransferase (modelA_rxn04043_c0)
   ADP + D fructose 6 phosphate <-> AMP + 2 H + D fructose 1 6 bisphosphate  (cytosol_0)
   Genes: RefSeq.1313290.3.CP005079.CDS.1085854.1086756.rev or (fig|1313290.3.peg.1144)

151. CTP D fructose 6 phosphate 1 phosphotransferase (modelA_rxn00554_c0)
   CTP + D fructose 6 phosphate <-> H + CDP + D fructose 1 6 bisphosphate  (cytosol_0)
   Genes: fig|1313290.3.peg.10

152. ATP CMP phosphotransferase (modelA_rxn00364_c0)
   ATP + CMP + H <-> ADP + CDP  (cytosol_0)
   Genes: (fig|1313290.3.peg.522) or RefSeq.1313290.3.CP005079.CDS.520955.521617.rev

153. CTP D Tagatose 6 phosphate 1 phosphotransferase (modelA_rxn02315_c0)
   CTP + D Tagatose 6 phosphate <-> H + CDP + D Tagatose 1 6 biphosphate  (cytosol_0)
   Genes: fig|1313290.3.peg.10

154. 2 Deoxycytidine diphosphate oxidized thioredoxin 2 oxidoreductase (modelA_rxn06076_c0)
   CDP + trdrd -> H2O + dCDP + trdox  (cytosol_0)
   Genes: ((fig|1313290.3.peg.1754) or (fig|1313290.3.peg.1755)) and (fig|1313290.3.peg.1753) and (fig|1313290.3.peg.1756)

155. ATP dCMP phosphotransferase (modelA_rxn01219_c0)
   ATP + H + dCMP <-> ADP + dCDP  (cytosol_0)
   Genes: (fig|1313290.3.peg.522) or RefSeq.1313290.3.CP005079.CDS.520955.521617.rev

156. dCTP cytidine 5 phosphotransferase (modelA_rxn01705_c0)
   dCTP + Cytidine <-> CMP + H + dCDP  (cytosol_0)
   Genes: fig|1313290.3.peg.68

157. L methionine oxidized thioredoxin S oxidoreductase (modelA_rxn06077_c0)
   H2O + L Methionine + trdox <-> L Methionine S oxide + trdrd  (cytosol_0)
   Genes: fig|1313290.3.peg.1488

158. 2 Deoxyuridine 5 triphosphate oxydized thioredoxin 2 oxidoreductase (modelA_rxn05235_c0)
   CTP + trdrd -> H2O + dCTP + trdox  (cytosol_0)
   Genes: fig|1313290.3.peg.1496

159. dCTP aminohydrolase dUMP forming (modelA_rxn05059_c0)
   2 H2O + dCTP <-> PPi + NH3 + H + dUMP  (cytosol_0)
   Genes: (fig|1313290.3.peg.545) or RefSeq.1313290.3.CP005079.CDS.538229.538630.rev or (fig|1313290.3.peg.400)

160. ATP deoxyuridine 5 phosphotransferase (modelA_rxn01518_c0)
   ATP + Deoxyuridine <-> ADP + H + dUMP  (cytosol_0)
   Genes: (fig|1313290.3.peg.1282) or RefSeq.1313290.3.CP005079.CDS.1214945.1215559.rev

161. 2 Deoxyuridine 5 monophosphate phosphohydrolase (modelA_rxn01521_c0)
   H2O + dUMP -> Phosphate + Deoxyuridine  (cytosol_0)
   Genes: RefSeq.1313290.3.CP005079.CDS.711910.714171.rev or RefSeq.1313290.3.CP005079.CDS.9885.11408.rev or (fig|1313290.3.peg.746)

162. deoxyuridine orthophosphate 2 deoxy D ribosyltransferase (modelA_rxn01799_c0)
   Phosphate + Deoxyuridine <-> Uracil + deoxyribose 1 phosphate  (cytosol_0)
   Genes: (fig|1313290.3.peg.989) or (RefSeq.1313290.3.CP005079.CDS.555915.556403.rev or RefSeq.1313290.3.CP005079.CDS.556409.557212.rev or (fig|1313290.3.peg.569) or (fig|1313290.3.peg.570)) or RefSeq.1313290.3.CP005079.CDS.921665.922447.rev

163. UMP diphosphate phospho alpha D ribosyltransferase (modelA_rxn00711_c0)
   Uracil + PRPP -> PPi + H + UMP  (cytosol_0)
   Genes: ((fig|1313290.3.peg.180) or RefSeq.1313290.3.CP005079.CDS.1210051.1210671.rev or (fig|1313290.3.peg.1276) or (fig|1313290.3.peg.1413)) and ((fig|1313290.3.peg.180) or (fig|1313290.3.peg.1413))

164. Uridine phosphate alpha D ribosyltransferase (modelA_rxn01366_c0)
   Phosphate + Uridine <-> Uracil + Ribose 1 phosphate  (cytosol_0)
   Genes: RefSeq.1313290.3.CP005079.CDS.555915.556403.rev or RefSeq.1313290.3.CP005079.CDS.556409.557212.rev or (fig|1313290.3.peg.569) or (fig|1313290.3.peg.570)

165. purine nucleoside phosphate ribosyltransferase (modelA_rxn01684_c0)
   Phosphate + Nebularine <-> Purine + Ribose 1 phosphate  (cytosol_0)
   Genes: RefSeq_._1313290_._3_._CP005079_._CDS_._921665_._922447_._rev

166. Adenosine phosphate alpha D ribosyltransferase (modelA_rxn01138_c0)
   Phosphate + Adenosine <-> Adenine + Ribose 1 phosphate  (cytosol_0)
   Genes: (fig|1313290.3.peg.989) or RefSeq.1313290.3.CP005079.CDS.921665.922447.rev

167. Methylthioadenosine methylthioribohydrolase (modelA_rxn01021_c0)
   H2O + 5 Methylthioadenosine <-> Adenine + 5 Methylthio D ribose  (cytosol_0)
   Genes: (fig|1313290.3.peg.496) and (fig|1313290.3.peg.496)

168. Adenine aminohydrolase (modelA_rxn00926_c0)
   H2O + H + Adenine -> NH3 + HYXN  (cytosol_0)
   Genes: (fig|1313290.3.peg.441) or RefSeq.1313290.3.CP005079.CDS.436823.438502.rev

169. ATP 3 dephospho CoA 5 triphosphoribosyltransferase (modelA_rxn09320_c0)
   ATP + Dephospho CoA <-> Adenine + 2 5 triphosphoribosyl 3 dephospho CoA  (cytosol_0)
   Genes: (fig|1313290.3.peg.180) or RefSeq.1313290.3.CP005079.CDS.1210051.1210671.rev or (fig|1313290.3.peg.1276) or (fig|1313290.3.peg.1413)

170. S Adenosyl L homocysteine homocysteinylribohydrolase (modelA_rxn00143_c0)
   H2O + S Adenosyl homocysteine <-> Adenine + S Ribosylhomocysteine  (cytosol_0)
   Genes: (fig|1313290.3.peg.496) and (fig|1313290.3.peg.496)

171. Deoxyadenosine orthophosphate ribosyltransferase (modelA_rxn01859_c0)
   Phosphate + Deoxyadenosine <-> Adenine + deoxyribose 1 phosphate  (cytosol_0)
   Genes: (fig|1313290.3.peg.989) or RefSeq.1313290.3.CP005079.CDS.921665.922447.rev

172. urate 3 ribonucleoside phosphate D ribosyltransferase (modelA_rxn06205_c0)
   Phosphate + Urate 3 ribonucleoside <-> Urate + Ribose 1 phosphate  (cytosol_0)
   Genes: RefSeq.1313290.3.CP005079.CDS.555915.556403.rev or RefSeq.1313290.3.CP005079.CDS.556409.557212.rev or (fig|1313290.3.peg.569) or (fig|1313290.3.peg.570)

173. N Ribosylnicotinamide orthophosphate ribosyltransferase (modelA_rxn01646_c0)
   Phosphate + N Ribosylnicotinamide <-> H + Nicotinamide + Ribose 1 phosphate  (cytosol_0)
   Genes: (fig|1313290.3.peg.989) or RefSeq.1313290.3.CP005079.CDS.921665.922447.rev

174. Nicotinamide amidohydrolase (modelA_rxn00938_c0)
   H2O + Nicotinamide -> NH3 + Niacin  (cytosol_0)
   Genes: fig|1313290.3.peg.709

175. Cytidine orthophosphate alpha D ribosyltransferase (modelA_rxn01648_c0)
   Phosphate + Cytidine <-> Cytosine + Ribose 1 phosphate  (cytosol_0)
   Genes: RefSeq.1313290.3.CP005079.CDS.555915.556403.rev or RefSeq.1313290.3.CP005079.CDS.556409.557212.rev or (fig|1313290.3.peg.569) or (fig|1313290.3.peg.570)

176. D Ribose 1 5 phosphomutase (modelA_rxn00778_c0)
   Ribose 1 phosphate <-> ribose 5 phosphate  (cytosol_0)
   Genes: (fig|1313290.3.peg.447) or RefSeq.1313290.3.CP005079.CDS.443523.444635.rev

177. ADP D ribose 5 phosphate adenylyltransferase (modelA_rxn00773_c0)
   ADP + ribose 5 phosphate <-> Phosphate + ADPribose  (cytosol_0)
   Genes: RefSeq.1313290.3.CP005079.CDS.1042185.1042577.rev or (fig|1313290.3.peg.1100)

178. ADP ribose ribophosphohydrolase (modelA_rxn00775_c0)
   H2O + ADPribose -> AMP + 2 H + ribose 5 phosphate  (cytosol_0)
   Genes: (fig|1313290.3.peg.1367) or RefSeq.1313290.3.CP005079.CDS.1298494.1299039.fwd

179. 5 10 Methylenetetrahydrofolate dUMP C methyltransferase (modelA_rxn01520_c0)
   5 10 Methylenetetrahydrofolate + dUMP -> dTMP + Dihydrofolate  (cytosol_0)
   Genes: (fig|1313290.3.peg.572) or RefSeq.1313290.3.CP005079.CDS.557714.558535.rev

180. Thymidylate 5 phosphohydrolase (modelA_rxn01145_c0)
   H2O + dTMP -> Phosphate + Thymidine  (cytosol_0)
   Genes: RefSeq.1313290.3.CP005079.CDS.711910.714171.rev or RefSeq.1313290.3.CP005079.CDS.9885.11408.rev or (fig|1313290.3.peg.746)

181. ATP thymidine 5 phosphotransferase (modelA_rxn01143_c0)
   ATP + Thymidine <-> ADP + H + dTMP  (cytosol_0)
   Genes: (fig|1313290.3.peg.1282) or RefSeq.1313290.3.CP005079.CDS.1214945.1215559.rev

182. ATP dTMP phosphotransferase (modelA_rxn01513_c0)
   ATP + H + dTMP <-> ADP + dTDP  (cytosol_0)
   Genes: (fig|1313290.3.peg.1365) or RefSeq.1313290.3.CP005079.CDS.1297556.1298179.rev

183. NAD kinase dTTP (modelA_rxn10060_c0)
   NAD + TTP <-> NADP + H + dTDP  (cytosol_0)
   Genes: fig|1313290.3.peg.1395

184. dTTP cytidine 5 phosphotransferase (modelA_rxn01515_c0)
   TTP + Cytidine <-> CMP + H + dTDP  (cytosol_0)
   Genes: fig|1313290.3.peg.68

185. dihydrofolate NADP oxidoreductase (modelA_rxn01602_c0)
   NADP + Dihydrofolate <-> NADPH + H + Folate  (cytosol_0)
   Genes: RefSeq.1313290.3.CP005079.CDS.557215.557667.rev or (fig|1313290.3.peg.1665) or (fig|1313290.3.peg.571)

186. 5 6 7 8 tetrahydrofolate NADP oxidoreductase (modelA_rxn00686_c0)
   NADP + Tetrahydrofolate <-> NADPH + H + Dihydrofolate  (cytosol_0)
   Genes: RefSeq.1313290.3.CP005079.CDS.557215.557667.rev or (fig|1313290.3.peg.1665) or (fig|1313290.3.peg.571)

187. peptide methionine thioredoxin disulfide S oxidoreductase (modelA_rxn07438_c0)
   H2O + trdox + Peptide L methionine <-> trdrd + Peptide L methionine R S oxide  (cytosol_0)
   Genes: fig|1313290.3.peg.1706

188. 2 Deoxyguanosine 5 triphosphate oxydized thioredoxin 2 oxidoreductase (modelA_rxn05234_c0)
   GTP + trdrd -> H2O + dGTP + trdox  (cytosol_0)
   Genes: fig|1313290.3.peg.1496

189. dGTP cytidine 5 phosphotransferase (modelA_rxn01510_c0)
   dGTP + Cytidine <-> CMP + H + dGDP  (cytosol_0)
   Genes: fig|1313290.3.peg.68

190. ATP dGMP phosphotransferase (modelA_rxn01509_c0)
   ATP + H + dGMP <-> ADP + dGDP  (cytosol_0)
   Genes: (RefSeq.1313290.3.CP005079.CDS.597388.597960.rev or (fig|1313290.3.peg.616)) or (RefSeq.1313290.3.CP005079.CDS.597388.597960.rev or (fig|1313290.3.peg.616))

191. NADPH oxidized thioredoxin oxidoreductase (modelA_rxn05289_c0)
   NADPH + H + trdox <-> NADP + trdrd  (cytosol_0)
   Genes: (fig|1313290.3.peg.1206) or (fig|1313290.3.peg.959)

192. 2 Deoxyadenosine 5 diphosphate oxidized thioredoxin 2 oxidoreductase (modelA_rxn05231_c0)
   ADP + trdrd -> H2O + dADP + trdox  (cytosol_0)
   Genes: ((fig|1313290.3.peg.1754) or (fig|1313290.3.peg.1755)) and (fig|1313290.3.peg.1753) and (fig|1313290.3.peg.1756)

193. 2 Deoxyuridine 5 triphosphate oxydized thioredoxin 2 oxidoreductase (modelA_rxn05236_c0)
   UTP + trdrd -> H2O + dUTP + trdox  (cytosol_0)
   Genes: fig|1313290.3.peg.1496

194. dUTP nucleotidohydrolase (modelA_rxn01519_c0)
   H2O + dUTP -> PPi + 2 H + dUMP  (cytosol_0)
   Genes: fig|1313290.3.peg.1663

195. 2 Deoxyguanosine 5 diphosphate oxidized thioredoxin 2 oxidoreductase (modelA_rxn05233_c0)
   GDP + trdrd -> H2O + dGDP + trdox  (cytosol_0)
   Genes: ((fig|1313290.3.peg.1754) or (fig|1313290.3.peg.1755)) and (fig|1313290.3.peg.1753) and (fig|1313290.3.peg.1756)

196. hydrogen peroxide reductase thioredoxin (modelA_rxn09296_c0)
   H2O2 + trdrd -> 2 H2O + trdox  (cytosol_0)
   Genes: RefSeq.1313290.3.CP005079.CDS.1104849.1105157.rev or RefSeq.1313290.3.CP005079.CDS.1710366.1710677.fwd or (fig|1313290.3.peg.1777) or (fig|1313290.3.peg.1161)

197. 2 Deoxyadenosine 5 triphosphate oxydized thioredoxin 2 oxidoreductase (modelA_rxn05232_c0)
   ATP + trdrd -> H2O + dATP + trdox  (cytosol_0)
   Genes: fig|1313290.3.peg.1496

198. 2 Deoxyuridine 5 diphosphate oxidized thioredoxin 2 oxidoreductase (modelA_rxn06075_c0)
   UDP + trdrd -> H2O + dUDP + trdox  (cytosol_0)
   Genes: ((fig|1313290.3.peg.1754) or (fig|1313290.3.peg.1755)) and (fig|1313290.3.peg.1753) and (fig|1313290.3.peg.1756)

199. UTP D Tagatose 6 phosphate 1 phosphotransferase (modelA_rxn02316_c0)
   UTP + D Tagatose 6 phosphate <-> UDP + H + D Tagatose 1 6 biphosphate  (cytosol_0)
   Genes: fig|1313290.3.peg.10

200. ATP D tagatose 6 phosphate 1 phosphotransferase (modelA_rxn02314_c0)
   ATP + D Tagatose 6 phosphate <-> ADP + H + D Tagatose 1 6 biphosphate  (cytosol_0)
   Genes: (unknown gene and ((fig|1313290.3.peg.1380) or RefSeq.1313290.3.CP005079.CDS.1311873.1312190.fwd or (fig|1313290.3.peg.1381) or RefSeq.1313290.3.CP005079.CDS.1311263.1311895.fwd)) or (RefSeq.1313290.3.CP005079.CDS.575143.576102.rev or (fig|1313290.3.peg.589)) or (fig|1313290.3.peg.10) or ((fig|1313290.3.peg.676) or (fig|1313290.3.peg.677))

201. L glutamine D fructose 6 phosphate isomerase deaminating (modelA_rxn00555_c0)
   L Glutamine + D fructose 6 phosphate <-> L Glutamate + D Glucosamine phosphate  (cytosol_0)
   Genes: fig|1313290.3.peg.51

202. ATP L glutamate 5 phosphotransferase (modelA_rxn00179_c0)
   ATP + L Glutamate <-> ADP + L Glutamyl 5 phosphate  (cytosol_0)
   Genes: RefSeq.1313290.3.CP005079.CDS.1363903.1364733.fwd or (fig|1313290.3.peg.1432)

203. L glutamate 5 semialdehyde NADP 5 oxidoreductase phosphorylating (modelA_rxn02373_c0)
   NADPH + H + L Glutamyl 5 phosphate -> NADP + Phosphate + L Glutamate5 semialdehyde  (cytosol_0)
   Genes: fig|1313290.3.peg.1433

204. R03314 (modelA_rxn02374_c0)
   L Glutamate5 semialdehyde -> H2O + H + 1 Pyrroline 5 carboxylate  (cytosol_0)
   Genes: unknown gene

205. L Proline NADP 5 oxidoreductase (modelA_rxn00931_c0)
   NADP + L Proline <-> NADPH + 2 H + 1 Pyrroline 5 carboxylate  (cytosol_0)
   Genes: RefSeq.1313290.3.CP005079.CDS.1367893.1368666.rev or (fig|1313290.3.peg.1436)

206. L Proline NAD 5 oxidoreductase (modelA_rxn00929_c0)
   NAD + L Proline <-> NADH + 2 H + 1 Pyrroline 5 carboxylate  (cytosol_0)
   Genes: RefSeq.1313290.3.CP005079.CDS.1367893.1368666.rev or (fig|1313290.3.peg.1436)

207. 10 Formyltetrahydrofolate L glutamate ligase ADP forming (modelA_rxn01210_c0)
   ATP + L Glutamate + 10 Formyltetrahydrofolate -> ADP + Phosphate + H + 10 Formyl THF L glutamate  (cytosol_0)
   Genes: (fig|1313290.3.peg.1183) and (RefSeq.1313290.3.CP005079.CDS.1124994.1126217.rev or (fig|1313290.3.peg.1183))

208. L glutamate tRNAGlu ligase AMP forming (modelA_rxn06937_c0)
   ATP + L Glutamate + tRNA Glu -> PPi + AMP + H + L Glutamyl tRNA Glu  (cytosol_0)
   Genes: fig|1313290.3.peg.1307

209. 5 Formyltetrahydrofolate L glutamate N formiminotransferase (modelA_rxn02283_c0)
   L Glutamate + 5 Formyltetrahydrofolate <-> H + Tetrahydrofolate + N Formyl L glutamate  (cytosol_0)
   Genes: (fig|1313290.3.peg.74) or RefSeq.1313290.3.CP005079.CDS.72907.73833.fwd

210. Formate tetrahydrofolate ligase ADP forming (modelA_rxn00690_c0)
   ATP + Formate + Tetrahydrofolate <-> ADP + Phosphate + 10 Formyltetrahydrofolate  (cytosol_0)
   Genes: (fig|1313290.3.peg.1762) or RefSeq.1313290.3.CP005079.CDS.1697021.1698664.fwd

211. 5 10 Methenyltetrahydrofolate 5 hydrolase decyclizing (modelA_rxn01211_c0)
   H2O + 5 10 Methenyltetrahydrofolate <-> H + 10 Formyltetrahydrofolate  (cytosol_0)
   Genes: ((fig|1313290.3.peg.1762) or RefSeq.1313290.3.CP005079.CDS.1697021.1698664.fwd) or ((fig|1313290.3.peg.1316) and (fig|1313290.3.peg.1316))

212. Tetrahydrofolate L glutamate gamma ligase ADP forming (modelA_rxn00689_c0)
   ATP + L Glutamate + Tetrahydrofolate -> ADP + Phosphate + H + THF L glutamate  (cytosol_0)
   Genes: (fig|1313290.3.peg.1183) and (RefSeq.1313290.3.CP005079.CDS.1124994.1126217.rev or (fig|1313290.3.peg.1183))

213. 5 Formiminotetrahydrofolate L glutamate N formiminotransferase (modelA_rxn01641_c0)
   L Glutamate + 5 Formiminotetrahydrofolate <-> Tetrahydrofolate + N Formimino L glutamate  (cytosol_0)
   Genes: (fig|1313290.3.peg.74) or RefSeq.1313290.3.CP005079.CDS.72907.73833.fwd

214. methionyl aminopeptidase (modelA_rxn12634_c0)
   H2O + gly glu L <-> L Glutamate + Glycine  (cytosol_0)
   Genes: ((fig|1313290.3.peg.1654) or RefSeq.1313290.3.CP005079.CDS.1592275.1593027.rev or RefSeq.1313290.3.CP005079.CDS.721461.722231.rev or (fig|1313290.3.peg.757)) or (fig|1313290.3.peg.22)

215. L tyrosine 2 oxoglutarate aminotransferase (modelA_rxn00527_c0)
   2 Oxoglutarate + L Tyrosine <-> L Glutamate + p hydroxyphenylpyruvate  (cytosol_0)
   Genes: (fig|1313290.3.peg.189) or RefSeq.1313290.3.CP005079.CDS.1735664.1736737.fwd

216. L Glutamate ammonia ligase ADP forming (modelA_rxn00187_c0)
   ATP + NH3 + L Glutamate -> ADP + Phosphate + L Glutamine + H  (cytosol_0)
   Genes: RefSeq.1313290.3.CP005079.CDS.392381.394453.rev or (fig|1313290.3.peg.399)

217. RXN0 6983c (modelA_rxn12646_c0)
   H2O + Gly Gln <-> Glycine + L Glutamine  (cytosol_0)
   Genes: ((fig|1313290.3.peg.1654) or RefSeq.1313290.3.CP005079.CDS.1592275.1593027.rev or RefSeq.1313290.3.CP005079.CDS.721461.722231.rev or (fig|1313290.3.peg.757)) or (fig|1313290.3.peg.22)

218. Gly Try aminopeptidase (modelA_rxn12847_c0)
   H2O + Gly Tyr <-> Glycine + L Tyrosine  (cytosol_0)
   Genes: ((fig|1313290.3.peg.1654) or RefSeq.1313290.3.CP005079.CDS.1592275.1593027.rev or RefSeq.1313290.3.CP005079.CDS.721461.722231.rev or (fig|1313290.3.peg.757)) or (fig|1313290.3.peg.22)

219. Glycocholate amidohydrolase (modelA_rxn04068_c0)
   H2O + Glycocholate <-> Glycine + Cholate  (cytosol_0)
   Genes: RefSeq_._1313290_._3_._CP005079_._CDS_._617500_._618798_._rev

220. Gly Cys aminopeptidase (modelA_rxn12844_c0)
   H2O + Gly Cys <-> Glycine + L Cysteine  (cytosol_0)
   Genes: ((fig|1313290.3.peg.1654) or RefSeq.1313290.3.CP005079.CDS.1592275.1593027.rev or RefSeq.1313290.3.CP005079.CDS.721461.722231.rev or (fig|1313290.3.peg.757)) or (fig|1313290.3.peg.22)

221. Gly Leu aminopeptidase (modelA_rxn12845_c0)
   H2O + Gly Leu <-> Glycine + L Leucine  (cytosol_0)
   Genes: ((fig|1313290.3.peg.1654) or RefSeq.1313290.3.CP005079.CDS.1592275.1593027.rev or RefSeq.1313290.3.CP005079.CDS.721461.722231.rev or (fig|1313290.3.peg.757)) or (fig|1313290.3.peg.22)

222. L cysteinylglycine dipeptidase (modelA_rxn00650_c0)
   H2O + Cys Gly <-> Glycine + L Cysteine  (cytosol_0)
   Genes: ((fig|1313290.3.peg.1654) or RefSeq.1313290.3.CP005079.CDS.1592275.1593027.rev or RefSeq.1313290.3.CP005079.CDS.721461.722231.rev or (fig|1313290.3.peg.757)) or (fig|1313290.3.peg.22) or RefSeq.1313290.3.CP005079.CDS.326718.327629.fwd

223. Glycochenodeoxycholate amidohydrolase (modelA_rxn02795_c0)
   H2O + Glycochenodeoxycholate <-> Glycine + Chenodiol  (cytosol_0)
   Genes: RefSeq_._1313290_._3_._CP005079_._CDS_._617500_._618798_._rev

224. RXN0 6974c (modelA_rxn12635_c0)
   H2O + Gly Met <-> Glycine + L Methionine  (cytosol_0)
   Genes: ((fig|1313290.3.peg.1654) or RefSeq.1313290.3.CP005079.CDS.1592275.1593027.rev or RefSeq.1313290.3.CP005079.CDS.721461.722231.rev or (fig|1313290.3.peg.757)) or (fig|1313290.3.peg.22)

225. Glycodeoxycholate amidohydrolase (modelA_rxn03094_c0)
   H2O + Glycodeoxycholate <-> Glycine + Deoxycholate  (cytosol_0)
   Genes: RefSeq_._1313290_._3_._CP005079_._CDS_._617500_._618798_._rev

226. methionyl aminopeptidase (modelA_rxn12645_c0)
   H2O + gly asn L <-> Glycine + L Asparagine  (cytosol_0)
   Genes: ((fig|1313290.3.peg.1654) or RefSeq.1313290.3.CP005079.CDS.1592275.1593027.rev or RefSeq.1313290.3.CP005079.CDS.721461.722231.rev or (fig|1313290.3.peg.757)) or (fig|1313290.3.peg.22)

227. Taurodeoxycholate amidohydrolase (modelA_rxn03095_c0)
   H2O + Taurodeoxycholate <-> Taurine + Deoxycholate  (cytosol_0)
   Genes: RefSeq_._1313290_._3_._CP005079_._CDS_._617500_._618798_._rev

228. chenodeoxycholoyltaurine amidohydrolase (modelA_rxn02796_c0)
   H2O + Taurochenodeoxycholate <-> Taurine + Chenodiol  (cytosol_0)
   Genes: RefSeq_._1313290_._3_._CP005079_._CDS_._617500_._618798_._rev

229. Taurocholate amidohydrolase (modelA_rxn02015_c0)
   H2O + Taurocholate <-> Taurine + Cholate  (cytosol_0)
   Genes: RefSeq_._1313290_._3_._CP005079_._CDS_._617500_._618798_._rev

230. ATP L methionine S adenosyltransferase (modelA_rxn00126_c0)
   H2O + ATP + L Methionine -> Phosphate + PPi + S Adenosyl L methionine + H  (cytosol_0)
   Genes: (fig|1313290.3.peg.148) or RefSeq.1313290.3.CP005079.CDS.139656.140750.fwd

231. R07481 (modelA_rxn07312_c0)
   S Adenosyl L methionine + Cycloartenol <-> S Adenosyl homocysteine + H + 24 Methylenecycloartanol  (cytosol_0)
   Genes: (fig|1313290.3.peg.572) or RefSeq.1313290.3.CP005079.CDS.557714.558535.rev

232. S Adenosyl L methionine zymosterol C methyltransferase (modelA_rxn03063_c0)
   S Adenosyl L methionine + Zymosterol <-> S Adenosyl homocysteine + H + Fecosterol  (cytosol_0)
   Genes: (fig|1313290.3.peg.572) or RefSeq.1313290.3.CP005079.CDS.557714.558535.rev

233. S Adenosyl L homocysteine hydrolase (modelA_rxn00141_c0)
   H2O + S Adenosyl homocysteine -> Homocysteine + Adenosine  (cytosol_0)
   Genes: unknown gene

234. Cystathionine L homocysteine lyase deaminating (modelA_rxn00950_c0)
   H2O + Cystathionine <-> NH3 + Pyruvate + Homocysteine  (cytosol_0)
   Genes: fig|1313290.3.peg.845

235. L serine ammonia lyase (modelA_rxn00165_c0)
   L Serine <-> NH3 + Pyruvate  (cytosol_0)
   Genes: (fig|1313290.3.peg.971) and (fig|1313290.3.peg.972)

236. N Acetylneuraminate pyruvate lyase N acetyl D mannosamine forming (modelA_rxn01322_c0)
   Neu5Ac <-> Pyruvate + N Acetyl D mannosamine  (cytosol_0)
   Genes: ((fig|1313290.3.peg.864) or RefSeq.1313290.3.CP005079.CDS.811037.811909.rev) or ((fig|1313290.3.peg.864) or RefSeq.1313290.3.CP005079.CDS.811037.811909.rev)

237. N D 1 carboxyethyl beta alanine NAD oxidoreductase beta alanine forming (modelA_rxn00655_c0)
   H2O + NAD + beta Alanopine <-> NADH + Pyruvate + H + beta Alanine  (cytosol_0)
   Genes: RefSeq.1313290.3.CP005079.CDS.557215.557667.rev or (fig|1313290.3.peg.1665) or (fig|1313290.3.peg.571)

238. S Lactate NAD oxidoreductase (modelA_rxn00499_c0)
   NAD + L Lactate <-> NADH + Pyruvate + H  (cytosol_0)
   Genes: (RefSeq.1313290.3.CP005079.CDS.1407843.1408784.fwd or (fig|1313290.3.peg.1472)) or (RefSeq.1313290.3.CP005079.CDS.1407843.1408784.fwd or (fig|1313290.3.peg.1472))

239. L Cysteine hydrogen sulfide lyase deaminating pyruvate forming (modelA_rxn00566_c0)
   H2O + L Cysteine <-> NH3 + Pyruvate + H + H2S  (cytosol_0)
   Genes: fig|1313290.3.peg.845

240. 2 dehydro 3 deoxy D gluconate 6 phosphate D glyceraldehyde 3 phosphate lyase (modelA_rxn03884_c0)
   2 Keto 3 deoxy 6 phosphogluconate <-> Pyruvate + Glyceraldehyde3 phosphate  (cytosol_0)
   Genes: (fig|1313290.3.peg.838) and ((fig|1313290.3.peg.838) or RefSeq.1313290.3.CP005079.CDS.788704.789681.fwd)

241. Lactate ferricytochrome c 2 oxidoreductase (modelA_rxn00146_c0)
   2 Cytochrome c3 + D Lactate <-> Pyruvate + 2 H + 2 Cytochrome c2  (cytosol_0)
   Genes: (fig|1313290.3.peg.302) or (fig|1313290.3.peg.1098) or (fig|1313290.3.peg.1451) or RefSeq.1313290.3.CP005079.CDS.1379907.1380890.rev or RefSeq.1313290.3.CP005079.CDS.1039703.1040695.rev

242. Lactate NAD oxidoreductase (modelA_rxn00500_c0)
   NAD + D Lactate <-> NADH + Pyruvate + H  (cytosol_0)
   Genes: ((fig|1313290.3.peg.302) or (fig|1313290.3.peg.1098) or (fig|1313290.3.peg.1451) or RefSeq.1313290.3.CP005079.CDS.1379907.1380890.rev or RefSeq.1313290.3.CP005079.CDS.1039703.1040695.rev) or ((fig|1313290.3.peg.302) or (fig|1313290.3.peg.1098) or (fig|1313290.3.peg.1451) or RefSeq.1313290.3.CP005079.CDS.1379907.1380890.rev or RefSeq.1313290.3.CP005079.CDS.1039703.1040695.rev)

243. S Lactate ferricytochrome c 2 oxidoreductase (modelA_rxn00145_c0)
   2 Cytochrome c3 + L Lactate <-> Pyruvate + 2 H + 2 Cytochrome c2  (cytosol_0)
   Genes: RefSeq.1313290.3.CP005079.CDS.1407843.1408784.fwd or (fig|1313290.3.peg.1472)

244. L Alanine NAD oxidoreductase deaminating (modelA_rxn00278_c0)
   H2O + NAD + L Alanine <-> NADH + NH3 + Pyruvate + H  (cytosol_0)
   Genes: (fig|1313290.3.peg.663) or RefSeq.1313290.3.CP005079.CDS.639928.641055.rev

245. 4 hydroxy 2 oxoglutarate glyoxylate lyase pyruvate forming (modelA_rxn00328_c0)
   4 Hydroxy 2 oxoglutarate <-> Pyruvate + Glyoxalate  (cytosol_0)
   Genes: ((fig|1313290.3.peg.838) and ((fig|1313290.3.peg.838) or RefSeq.1313290.3.CP005079.CDS.788704.789681.fwd)) or (fig|1313290.3.peg.838)

246. 1 Deoxy D xylulose 5 phosphate pyruvate lyase carboxylating (modelA_rxn03909_c0)
   Pyruvate + H + Glyceraldehyde3 phosphate -> CO2 + 1 deoxy D xylulose5 phosphate  (cytosol_0)
   Genes: (fig|1313290.3.peg.451) or (fig|1313290.3.peg.452)

247. thiazole phosphate synthesis (modelA_rxn09310_c0)
   ATP + L Tyrosine + L Cysteine + 1 deoxy D xylulose5 phosphate -> H2O + CO2 + PPi + AMP + L Alanine + 2 H + 4 Methyl 5 2 phosphoethyl thiazole + 4 Hydroxy benzylalcohol  (cytosol_0)
   Genes: unknown genes and (RefSeq_._1313290_._3_._CP005079_._CDS_._98979_._99401_._fwd or RefSeq_._1313290_._3_._CP005079_._CDS_._98252_._98986_._fwd or RefSeq_._1313290_._3_._CP005079_._CDS_._87343_._88554_._fwd) and unknown genes and RefSeq_._1313290_._3_._CP005079_._CDS_._99388_._100590_._fwd

248. methionyl aminopeptidase (modelA_rxn12644_c0)
   H2O + ala L Thr L <-> L Alanine + L Threonine  (cytosol_0)
   Genes: ((fig|1313290.3.peg.1654) or RefSeq.1313290.3.CP005079.CDS.1592275.1593027.rev or RefSeq.1313290.3.CP005079.CDS.721461.722231.rev or (fig|1313290.3.peg.757)) or (fig|1313290.3.peg.22)

249. RXN0 6976c (modelA_rxn12639_c0)
   H2O + Ala Gln <-> L Alanine + L Glutamine  (cytosol_0)
   Genes: ((fig|1313290.3.peg.1654) or RefSeq.1313290.3.CP005079.CDS.1592275.1593027.rev or RefSeq.1313290.3.CP005079.CDS.721461.722231.rev or (fig|1313290.3.peg.757)) or (fig|1313290.3.peg.22)

250. methionyl aminopeptidase (modelA_rxn12640_c0)
   H2O + ala L glu L <-> L Glutamate + L Alanine  (cytosol_0)
   Genes: ((fig|1313290.3.peg.1654) or RefSeq.1313290.3.CP005079.CDS.1592275.1593027.rev or RefSeq.1313290.3.CP005079.CDS.721461.722231.rev or (fig|1313290.3.peg.757)) or (fig|1313290.3.peg.22)

251. 4 Hydroxy L glutamate 2 oxoglutarate aminotransferase (modelA_rxn02339_c0)
   2 Oxoglutarate + 4 Hydroxy L glutamate <-> L Glutamate + 4 Hydroxy 2 oxoglutarate  (cytosol_0)
   Genes: (fig|1313290.3.peg.189) or RefSeq.1313290.3.CP005079.CDS.1735664.1736737.fwd

252. L Aspartate 2 oxoglutarate aminotransferase (modelA_rxn00260_c0)
   2 Oxoglutarate + L Aspartate <-> L Glutamate + Oxaloacetate  (cytosol_0)
   Genes: (fig|1313290.3.peg.189) or RefSeq.1313290.3.CP005079.CDS.1735664.1736737.fwd

253. ATP L glutamate 1 phosphotransferase (modelA_rxn00181_c0)
   ATP + L Glutamate + H <-> ADP + L Glutamyl 1 phosphate  (cytosol_0)
   Genes: (fig|1313290.3.peg.986) or RefSeq.1313290.3.CP005079.CDS.917508.918707.rev

254. glutamate racemase (modelA_rxn00193_c0)
   L Glutamate <-> D Glutamate  (cytosol_0)
   Genes: RefSeq.1313290.3.CP005079.CDS.671390.672139.rev or (fig|1313290.3.peg.696)

255. UDP N acetylmuramoyl L alanine D glutamate ligaseADP forming (modelA_rxn02008_c0)
   ATP + D Glutamate + UDP N acetylmuramoyl L alanine -> ADP + Phosphate + H + UDP N acetylmuramoyl L alanyl D glutamate  (cytosol_0)
   Genes: RefSeq.1313290.3.CP005079.CDS.120449.121723.fwd or (fig|1313290.3.peg.127)

256. UDP N acetylmuramoyl L alanyl D glutamate L lysine gamma ligase ADP forming (modelA_rxn02009_c0)
   ATP + L Lysine + UDP N acetylmuramoyl L alanyl D glutamate <-> ADP + Phosphate + H + UDP N acetylmuramoyl L alanyl D glutamyl L lysine  (cytosol_0)
   Genes: (fig|1313290.3.peg.94) or RefSeq.1313290.3.CP005079.CDS.90411.90965.fwd

257. UDP N acetylmuramoyl L alanyl D glutamate L meso 2 6 diaminoheptanedioate gamma ligase ADP forming (modelA_rxn02011_c0)
   ATP + meso 2 6 Diaminopimelate + UDP N acetylmuramoyl L alanyl D glutamate -> ADP + Phosphate + H + UDP N acetylmuramoyl L alanyl D gamma glutamyl meso 2 6 diaminopimelate  (cytosol_0)
   Genes: RefSeq_._1313290_._3_._CP005079_._CDS_._550996_._552462_._rev

258. UDP N acetylmuramoyl L alanyl D glutamyl meso 2 6 diaminoheptanedioate D alanyl D alanine ligaseADP forming (modelA_rxn03164_c0)
   ATP + Ala + UDP N acetylmuramoyl L alanyl D gamma glutamyl meso 2 6 diaminopimelate -> ADP + Phosphate + H + UDP N acetylmuramoyl L alanyl D glutamyl 6 carboxy L lysyl D alanyl D alanine  (cytosol_0)
   Genes: unknown gene

259. 7 8 dihydropteroate L glutamate ligase ADP forming (modelA_rxn01603_c0)
   ATP + L Glutamate + Dihydropteroate -> ADP + Phosphate + H + Dihydrofolate  (cytosol_0)
   Genes: (fig|1313290.3.peg.1183) and (RefSeq.1313290.3.CP005079.CDS.1124994.1126217.rev or (fig|1313290.3.peg.1183))

260. glutathione gamma glutamylaminopeptidase (modelA_rxn00350_c0)
   L Glutamate + Cys Gly -> H2O + GSH  (cytosol_0)
   Genes: unknown gene

261. CoA glutathione NADP oxidoreductase disulfide forming (modelA_rxn03980_c0)
   NADP + CoA + GSH <-> NADPH + CoA glutathione  (cytosol_0)
   Genes: fig|1313290.3.peg.1702

262. Thiosulfate thiol sulfurtransferase (modelA_rxn06060_c0)
   2 GSH + H2S2O3 <-> H + Sulfite + Oxidized glutathione + H2S  (cytosol_0)
   Genes: RefSeq_._1313290_._3_._CP005079_._CDS_._98979_._99401_._fwd or RefSeq_._1313290_._3_._CP005079_._CDS_._98252_._98986_._fwd or RefSeq_._1313290_._3_._CP005079_._CDS_._87343_._88554_._fwd

263. O3 acetyl L serine hydrogen sulfide 2 amino 2 carboxyethyltransferase (modelA_rxn00649_c0)
   H2S + O Acetyl L serine -> Acetate + L Cysteine  (cytosol_0)
   Genes: fig|1313290.3.peg.60

264. 4 Phosphopantothenate L cysteine ligase (modelA_rxn09177_c0)
   CTP + L Cysteine + 4 phosphopantothenate -> PPi + CMP + 2 H + R 4 Phosphopantothenoyl L cysteine  (cytosol_0)
   Genes: fig|1313290.3.peg.1519

265. N R 4 Phosphopantothenoyl L cysteine carboxy lyase (modelA_rxn02341_c0)
   H + R 4 Phosphopantothenoyl L cysteine -> CO2 + Phosphopantetheine  (cytosol_0)
   Genes: (RefSeq.1313290.3.CP005079.CDS.1451831.1452379.rev or (fig|1313290.3.peg.1518)) and (fig|1313290.3.peg.1519)

266. ATP pantetheine 4 phosphate adenylyltransferase (modelA_rxn02175_c0)
   ATP + Phosphopantetheine <-> PPi + Dephospho CoA  (cytosol_0)
   Genes: (fig|1313290.3.peg.720) or (fig|1313290.3.peg.721)

267. ATP dephospho CoA 3 phosphotransferase (modelA_rxn00100_c0)
   ATP + Dephospho CoA -> ADP + CoA + H  (cytosol_0)
   Genes: (fig|1313290.3.peg.594) or RefSeq.1313290.3.CP005079.CDS.578227.578523.rev or (fig|1313290.3.peg.593) or RefSeq.1313290.3.CP005079.CDS.578520.578831.rev

268. 4 Phosphopantothenate L cysteine ligase (modelA_rxn12512_c0)
   ATP + L Cysteine + 4 phosphopantothenate -> PPi + AMP + 2 H + R 4 Phosphopantothenoyl L cysteine  (cytosol_0)
   Genes: fig|1313290.3.peg.1519

269. S prenyl L cysteine oxygen oxidoreductase (modelA_rxn05089_c0)
   H2O + O2 + Prenyl L cysteine <-> H2O2 + L Cysteine + Prenal  (cytosol_0)
   Genes: RefSeq_._1313290_._3_._CP005079_._CDS_._1425623_._1426147_._rev

270. GTP oxaloacetate carboxy lyase adding GTPphosphoenolpyruvate forming (modelA_rxn00305_c0)
   Oxaloacetate + GTP -> CO2 + GDP + Phosphoenolpyruvate  (cytosol_0)
   Genes: RefSeq.1313290.3.CP005079.CDS.1451831.1452379.rev or (fig|1313290.3.peg.1518)

271. S malate NAD oxidoreductase (modelA_rxn00248_c0)
   NAD + L Malate <-> NADH + Oxaloacetate + H  (cytosol_0)
   Genes: (RefSeq_._1313290_._3_._CP005079_._CDS_._276705_._276806_._fwd or RefSeq_._1313290_._3_._CP005079_._CDS_._276811_._277887_._fwd) or (RefSeq_._1313290_._3_._CP005079_._CDS_._276705_._276806_._fwd or RefSeq_._1313290_._3_._CP005079_._CDS_._276811_._277887_._fwd)

272. oxaloacetate carboxy lyase pyruvate forming (modelA_rxn00162_c0)
   Oxaloacetate + H -> CO2 + Pyruvate  (cytosol_0)
   Genes: (fig|1313290.3.peg.316) or (fig|1313290.3.peg.318) or (fig|1313290.3.peg.319) or (RefSeq.1313290.3.CP005079.CDS.1131977.1132927.rev or (fig|1313290.3.peg.1190))

273. N2 D 1 carboxylethyl L lysine NADP oxidoreductase L lysine forming (modelA_rxn00314_c0)
   H2O + NADP + Lysopine <-> NADPH + Pyruvate + L Lysine + H  (cytosol_0)
   Genes: RefSeq.1313290.3.CP005079.CDS.1367893.1368666.rev or (fig|1313290.3.peg.1436)